One subsystem of album_for_community (mishakula-group/Dechloromonas_agitata_GSM), a genome-scale metabolic model of an organism or community that the file does not name: 10 reactions and 8 genes.
The model file names no subsystems; reactions are grouped by the subsystem or pathway that their identifiers have in BiGG, VMH, KEGG or MetaCyc, so a group may be only a fragment of its pathway.

1. Serine-phosphoethanolamine ethanolaminephosphohydrolase, EC 3.1.4.13
   H2O-e + Serine-phosphoethanolamine-c <-> H-e + L-Serine-c + Phosphoethanolamine-c  (cytosol)
   Genes: Malb_4142

2. CTP:ethanolamine-phosphate cytidylyltransferase, EC 2.7.7.14
   CTP-c + Phosphoethanolamine-c <-> PPi-e + CDPethanolamine-c  (cytosol)
   Genes: Malb_1046

3. sn-Glycerol-3-phosphate:NADP+ 2-oxidoreductase, EC 1.1.1.94
   NADP-c + Glycerol-3-phosphate-c <-> H-e + NADPH-c + Glycerone-phosphate-c  (cytosol)
   Genes: Malb_1752 or Malb_1752

4. sn-Glycerol-3-phosphate:NAD+ 2-oxidoreductase, EC 1.1.1.8, 1.1.1.94
   NAD-c + Glycerol-3-phosphate-c <-> H-e + NADH-c + Glycerone-phosphate-c  (cytosol)
   Genes: Malb_1752 or Malb_1752

5. Acyl-CoA:glycerone-phosphate O-acyltransferase, EC 2.3.1.42
   Glycerone-phosphate-c + Acyl-CoA-c <-> CoA-c + Acylglycerone-phosphate-c  (cytosol)
   Genes: Malb_2701

6. sn-Glycerol-3-phosphate:(acceptor) 2-oxidoreductase, EC 1.1.5.3, 1.1.99.5
   H-e + Glycerol-3-phosphate-c + FAD-c <-> FADH2-c + Glycerone-phosphate-c  (cytosol)
   Genes: Malb_725

7. sn-Glycero-3-phosphocholine glycerophosphohydrolase, EC 3.1.4.2, 3.1.4.46
   H2O-e + Glycerophosphocholine-c -> H-e + Glycerol-3-phosphate-c + Choline-c  (cytosol)
   Genes: Malb_3268

8. Phosphatidylcholine:sterol O-acyltransferase, EC 2.3.1.43
   Sterol-c + Lecithin-c <-> 2-Lysolecithin-c + Steryl-ester-c  (cytosol)
   Genes: Malb_438

9. sn-Glycero-3-phosphoethanolamine glycerophosphohydrolase, EC 3.1.4.2, 3.1.4.46
   H2O-e + Glycerophosphoethanolamine-c -> H-e + Glycerol-3-phosphate-c + Aminoethanol-c  (cytosol)
   Genes: Malb_3268

10. Ethanolamine ammonia-lyase, EC 4.3.1.7
   Aminoethanol-c -> NH3-e + Acetaldehyde-c  (cytosol)
   Genes: Malb_1604

Subsystem: Glycerophospholipid metabolism